# Biosynthesis of cofactors - Exiguobacterium aurantiacum
KEGG pathway eaur01240
Organism: Exiguobacterium aurantiacum (Prokaryotes > Bacteria > Bacilli > Exiguobacterium)
Genes are placed on KEGG's reference pathway by orthology. The organism may not use every step.
Class: Pathway map

Riboflavin biosynthesis, plants and bacteria, GTP => riboflavin/FMN/FAD (module M00125, complete in this genome)
1. GTP => 2,5-Diamino-6-(5-phospho-D-ribosylamino)pyrimidin-4(3H)-one. GTP + 4 H2O <=> Formate + 2,5-Diamino-6-(5-phospho-D-ribosylamino)pyrimidin-4(3H)-one + 2 Orthophosphate (R00425, EC 3.5.4.25). Catalysed by 3,4-dihydroxy 2-butanone 4-phosphate synthase / GTP cyclohydrolase II: ribA (NMQ00_04075).
2. 2,5-Diamino-6-(5-phospho-D-ribosylamino)pyrimidin-4(3H)-one => 5-Amino-6-(5'-phosphoribosylamino)uracil. 2,5-Diamino-6-(5-phospho-D-ribosylamino)pyrimidin-4(3H)-one + H2O <=> 5-Amino-6-(5'-phosphoribosylamino)uracil + Ammonia (R03459, EC 3.5.4.26). Catalysed by diaminohydroxyphosphoribosylaminopyrimidine deaminase / 5-amino-6-(5-phosphoribosylamino)uracil reductase: ribD (NMQ00_04065).
3. 5-Amino-6-(5'-phosphoribosylamino)uracil => 5-Amino-6-(5'-phospho-D-ribitylamino)uracil. 5-Amino-6-(5'-phospho-D-ribitylamino)uracil + NADP+ <=> 5-Amino-6-(5'-phosphoribosylamino)uracil + NADPH + H+ (R03458, EC 1.1.1.193). Catalysed by diaminohydroxyphosphoribosylaminopyrimidine deaminase / 5-amino-6-(5-phosphoribosylamino)uracil reductase: ribD.
4. 5-Amino-6-(5'-phospho-D-ribitylamino)uracil => 5-Amino-6-(1-D-ribitylamino)uracil. 5-Amino-6-(5'-phospho-D-ribitylamino)uracil + H2O <=> 5-Amino-6-(1-D-ribitylamino)uracil + Orthophosphate (R07280, EC 3.1.3.104). Catalysed by 5-amino-6-(5-phospho-D-ribitylamino)uracil phosphatase: NMQ00_11535.
5. New starting compound: D-Ribulose 5-phosphate => L-3,4-Dihydroxybutan-2-one 4-phosphate. D-Ribulose 5-phosphate <=> L-3,4-Dihydroxybutan-2-one 4-phosphate + Formate (R07281, EC 4.1.99.12). Catalysed by 3,4-dihydroxy 2-butanone 4-phosphate synthase / GTP cyclohydrolase II: ribA.
6. 5-Amino-6-(1-D-ribitylamino)uracil + L-3,4-Dihydroxybutan-2-one 4-phosphate => 6,7-Dimethyl-8-(D-ribityl)lumazine. 5-Amino-6-(1-D-ribitylamino)uracil + L-3,4-Dihydroxybutan-2-one 4-phosphate <=> 6,7-Dimethyl-8-(D-ribityl)lumazine + 2 H2O + Orthophosphate (R04457, EC 2.5.1.78). Catalysed by 6,7-dimethyl-8-ribityllumazine synthase: ribE (NMQ00_04080).
7. 6,7-Dimethyl-8-(D-ribityl)lumazine => Riboflavin. 2 6,7-Dimethyl-8-(D-ribityl)lumazine <=> Riboflavin + 5-Amino-6-(1-D-ribitylamino)uracil (R00066, EC 2.5.1.9). Catalysed by riboflavin synthase: ribE (NMQ00_04070).
8. Riboflavin => FMN. ATP + Riboflavin <=> ADP + FMN (R00549, EC 2.7.1.26). Catalysed by riboflavin kinase / FMN adenylyltransferase: NMQ00_09275.
9. FMN => FAD. ATP + FMN <=> Diphosphate + FAD (R00161, EC 2.7.7.2). Catalysed by riboflavin kinase / FMN adenylyltransferase: NMQ00_09275.

Heme biosynthesis, bacteria, glutamyl-tRNA => coproporphyrin III => heme (module M00926, complete in this genome)
1. L-Glutamyl-tRNA(Glu) => (S)-4-Amino-5-oxopentanoate. L-Glutamyl-tRNA(Glu) + NADPH + H+ <=> (S)-4-Amino-5-oxopentanoate + tRNA(Glu) + NADP+ (R04109, EC 1.2.1.70). Catalysed by glutamyl-tRNA reductase: hemA (NMQ00_10960).
2. (S)-4-Amino-5-oxopentanoate => 5-Aminolevulinate. 5-Aminolevulinate <=> (S)-4-Amino-5-oxopentanoate (R02272, EC 5.4.3.8). Catalysed by glutamate-1-semialdehyde 2,1-aminomutase: hemL (NMQ00_10940), NMQ00_12145.
3. 5-Aminolevulinate => Porphobilinogen. 2 5-Aminolevulinate <=> Porphobilinogen + 2 H2O (R00036, EC 4.2.1.24). Catalysed by porphobilinogen synthase: hemB (NMQ00_10945).
4. Porphobilinogen => Hydroxymethylbilane. 4 Porphobilinogen + H2O <=> Hydroxymethylbilane + 4 Ammonia (R00084, EC 2.5.1.61). Catalysed by hydroxymethylbilane synthase: hemC (NMQ00_10955).
5. Hydroxymethylbilane => Uroporphyrinogen III. Hydroxymethylbilane <=> Uroporphyrinogen III + H2O (R03165, EC 4.2.1.75). Catalysed by uroporphyrinogen-III synthase: NMQ00_10950.
6. Uroporphyrinogen III => Coproporphyrinogen III. Uroporphyrinogen III <=> Coproporphyrinogen III + 4 CO2 (R03197, EC 4.1.1.37). Catalysed by uroporphyrinogen decarboxylase: hemE (NMQ00_11775).
7. Coproporphyrinogen III => Coproporphyrin III. Coproporphyrinogen III + 3 Oxygen <=> Coproporphyrin III + 3 Hydrogen peroxide (R04178, EC 1.3.3.15). Catalysed by protoporphyrinogen/coproporphyrinogen III oxidase: hemG (NMQ00_11765), hemG (NMQ00_13050).
8. Coproporphyrin III => Fe-coproporphyrin III. Fe-coproporphyrin III + 2 H+ <=> Coproporphyrin III + Fe2+ (R11329, EC 4.99.1.9). Catalysed by protoporphyrin/coproporphyrin ferrochelatase: hemH (NMQ00_11770).
9. Fe-coproporphyrin III => Heme. Fe-coproporphyrin III + 2 Hydrogen peroxide <=> Heme + 2 CO2 + 4 H2O (R11522, EC 1.3.98.5). Catalysed by hydrogen peroxide-dependent heme synthase: NMQ00_01750.

Pyrimidine ribonucleotide biosynthesis, UMP => UDP/UTP,CDP/CTP (module M00052, complete in this genome)
1. UMP <=> UDP. ATP + UMP <=> ADP + UDP (R00158, EC 2.7.4.22). Catalysed by uridylate kinase: pyrH (NMQ00_09350).
2. UDP <=> UTP. ATP + UDP <=> ADP + UTP (R00156, EC 2.7.4.6). Catalysed by nucleoside-diphosphate kinase: ndk (NMQ00_09085).
3. UTP => CTP. ATP + UTP + Ammonia <=> ADP + Orthophosphate + CTP (R00571, EC 6.3.4.2). Catalysed by CTP synthase: NMQ00_02165. Alternatively: ATP + UTP + L-Glutamine + H2O <=> ADP + Orthophosphate + CTP + L-Glutamate (R00573, EC 6.3.4.2). Catalysed by CTP synthase: NMQ00_02165.
4. CTP <=> CDP. ATP + CDP <=> ADP + CTP (R00570, EC 2.7.4.6). Catalysed by nucleoside-diphosphate kinase: ndk.

NAD biosynthesis, aspartate => quinolinate => NAD (module M00115, complete in this genome)
1. L-Aspartate => Iminoaspartate. L-Aspartate + Oxygen <=> Iminoaspartate + Hydrogen peroxide (R00481, EC 1.4.3.16). Catalysed by L-aspartate oxidase: NMQ00_10680.
2. Iminoaspartate => Quinolinate. Quinolinate + 2 H2O + Orthophosphate <=> Iminoaspartate + Glycerone phosphate (R04292, EC 2.5.1.72). Catalysed by quinolinate synthase: nadA (NMQ00_10670).
3. Quinolinate => Nicotinate D-ribonucleotide. Nicotinate D-ribonucleotide + Diphosphate + CO2 <=> Quinolinate + 5-Phospho-alpha-D-ribose 1-diphosphate (R03348, EC 2.4.2.19). Catalysed by nicotinate-nucleotide pyrophosphorylase (carboxylating): nadC (NMQ00_10675).
4. Nicotinate D-ribonucleotide => Deamino-NAD+. ATP + Nicotinate D-ribonucleotide <=> Diphosphate + Deamino-NAD+ (R03005, EC 2.7.7.18). Catalysed by nicotinate-nucleotide adenylyltransferase: NMQ00_11495.
5. Deamino-NAD+ => NAD+. ATP + Deamino-NAD+ + Ammonia <=> AMP + Diphosphate + NAD+ (R00189, EC 6.3.1.5). Catalysed by NAD+ synthase: nadE (NMQ00_10205).

Coenzyme A biosynthesis, pantothenate => CoA (module M00120, complete in this genome)
1. Pantothenate => D-4'-Phosphopantothenate. ATP + Pantothenate <=> ADP + D-4'-Phosphopantothenate (R03018, EC 2.7.1.33). Catalysed by type III pantothenate kinase: NMQ00_00420.
2. D-4'-Phosphopantothenate => (R)-4'-Phosphopantothenoyl-L-cysteine. CTP + D-4'-Phosphopantothenate + L-Cysteine <=> CMP + Diphosphate + (R)-4'-Phosphopantothenoyl-L-cysteine (R04231, EC 6.3.2.5). Catalysed by phosphopantothenoylcysteine decarboxylase / phosphopantothenate---cysteine ligase: coaBC (NMQ00_09745).
3. (R)-4'-Phosphopantothenoyl-L-cysteine => Pantetheine 4'-phosphate. (R)-4'-Phosphopantothenoyl-L-cysteine <=> Pantetheine 4'-phosphate + CO2 (R03269, EC 4.1.1.36). Catalysed by phosphopantothenoylcysteine decarboxylase / phosphopantothenate---cysteine ligase: coaBC.
4. Pantetheine 4'-phosphate => Dephospho-CoA. ATP + Pantetheine 4'-phosphate <=> Diphosphate + Dephospho-CoA (R03035, EC 2.7.7.3). Catalysed by pantetheine-phosphate adenylyltransferase: coaD (NMQ00_09955).
5. Dephospho-CoA => CoA. ATP + Dephospho-CoA <=> ADP + CoA (R00130, EC 2.7.1.24). Catalysed by dephospho-CoA kinase: coaE (NMQ00_05865).

Molybdenum cofactor biosynthesis, GTP => molybdenum cofactor (module M00880, complete in this genome)
1. GTP => (8S)-3',8-Cyclo-7,8-dihydroguanosine 5'-triphosphate. GTP + S-Adenosyl-L-methionine + Reduced acceptor <=> (8S)-3',8-Cyclo-7,8-dihydroguanosine 5'-triphosphate + 5'-Deoxyadenosine + L-Methionine + Acceptor (R09394, EC 4.1.99.22). Catalysed by GTP 3',8-cyclase: moaA (NMQ00_14860).
2. (8S)-3',8-Cyclo-7,8-dihydroguanosine 5'-triphosphate => Precursor Z. (8S)-3',8-Cyclo-7,8-dihydroguanosine 5'-triphosphate + H2O <=> Precursor Z + Diphosphate (R11372, EC 4.6.1.17). Catalysed by cyclic pyranopterin monophosphate synthase: moaC (NMQ00_14825).
3. Precursor Z => Molybdopterin. Precursor Z + 2 Thiocarboxy-[sulfur-carrier protein] <=> Molybdopterin + 2 Sulfur-carrier protein (R09395, EC 2.8.1.12). Catalysed by molybdopterin synthase catalytic subunit: NMQ00_14835.
4. Molybdopterin => Adenylated molybdopterin. ATP + Molybdopterin <=> Diphosphate + Adenylated molybdopterin (R09726, EC 2.7.7.75). Catalysed by molybdopterin adenylyltransferase: NMQ00_14855.
5. Adenylated molybdopterin => Molybdoenzyme molybdenum cofactor. Adenylated molybdopterin + Molybdate <=> Molybdoenzyme molybdenum cofactor + AMP + H2O (R09735, EC 2.10.1.1). Catalysed by molybdopterin molybdotransferase: NMQ00_14845.

Adenine ribonucleotide biosynthesis, IMP => ADP,ATP (module M00049, complete in this genome)
1. IMP => N6-(1,2-Dicarboxyethyl)-AMP. GTP + IMP + L-Aspartate <=> GDP + Orthophosphate + N6-(1,2-Dicarboxyethyl)-AMP (R01135, EC 6.3.4.4). Catalysed by adenylosuccinate synthase: NMQ00_15690.
2. N6-(1,2-Dicarboxyethyl)-AMP => AMP. N6-(1,2-Dicarboxyethyl)-AMP <=> Fumarate + AMP (R01083, EC 4.3.2.2). Catalysed by adenylosuccinate lyase: purB (NMQ00_13165).
3. AMP => ADP. ATP + AMP <=> 2 ADP (R00127, EC 2.7.4.3). Catalysed by adenylate kinase: NMQ00_00750.
4. ADP => ATP. ATP + NDP <=> ADP + Nucleoside triphosphate (R00331, EC 2.7.4.6). Catalysed by nucleoside-diphosphate kinase: ndk.

C1-unit interconversion, prokaryotes (module M00140, complete in this genome)
1. Tetrahydrofolate => 5,10-Methylenetetrahydrofolate. 5,10-Methylenetetrahydrofolate + Glycine + H2O <=> Tetrahydrofolate + L-Serine (R00945, EC 2.1.2.1). Catalysed by glycine hydroxymethyltransferase: NMQ00_02315.
2. 5,10-Methylenetetrahydrofolate <=> 5,10-Methenyltetrahydrofolate. 5,10-Methylenetetrahydrofolate + NADP+ <=> 5,10-Methenyltetrahydrofolate + NADPH (R01220, EC 1.5.1.5). Catalysed by methylenetetrahydrofolate dehydrogenase (NADP+) / methenyltetrahydrofolate cyclohydrolase: NMQ00_06560.
3. 5,10-Methenyltetrahydrofolate <=> 10-Formyltetrahydrofolate. 5,10-Methenyltetrahydrofolate + H2O <=> 10-Formyltetrahydrofolate + H+ (R01655, EC 3.5.4.9). Catalysed by methylenetetrahydrofolate dehydrogenase (NADP+) / methenyltetrahydrofolate cyclohydrolase: NMQ00_06560.
4. 10-Formyltetrahydrofolate => Tetrahydrofolate. Tetrahydrofolate + Formate + ATP <=> ADP + Orthophosphate + 10-Formyltetrahydrofolate (R00943, EC 6.3.4.3). Catalysed by formate--tetrahydrofolate ligase: NMQ00_12645.

Lipoic acid biosynthesis, animals and bacteria, octanoyl-ACP => dihydrolipoyl-H => dihydrolipoyl-E2 (module M00883, complete in this genome)
1. Octanoyl-[acp] => [Glycine cleavage system H]-N6-octanoyl-L-lysine. Octanoyl-[acp] + Glycine cleavage system H <=> [Glycine cleavage system H]-N6-octanoyl-L-lysine + Acyl-carrier protein (R12428, EC 2.3.1.181). Catalysed by lipoyl(octanoyl) transferase: NMQ00_01950.
2. [Glycine cleavage system H]-N6-octanoyl-L-lysine => Dihydrolipoylprotein. [Glycine cleavage system H]-N6-octanoyl-L-lysine + [Fe-S] cluster scaffold protein carrying a [4Fe-4S]2+ cluster + 2 S-Adenosyl-L-methionine + 2 Reduced [2Fe-2S] ferredoxin + 8 H+ <=> Dihydrolipoylprotein + [Fe-S] cluster scaffold protein + 2 Hydrogen sulfide + 4 Fe2+ + 2 L-Methionine + 2 5'-Deoxyadenosine + 2 Oxidized [2Fe-2S] ferredoxin (R12424, EC 2.8.1.8). Catalysed by lipoyl synthase: lipA (NMQ00_01955).
3. Dihydrolipoylprotein => Enzyme N6-(dihydrolipoyl)lysine. Dihydrolipoylprotein + Lipoyl-carrier protein E2 <=> Glycine cleavage system H + Enzyme N6-(dihydrolipoyl)lysine (R12432, EC 2.3.1.204). Catalysed by lipoyl-[GcvH]:protein N-lipoyltransferase: NMQ00_01970.

Heme biosynthesis, plants and bacteria, glutamate => heme (module M00121, partly present)
1. L-Glutamate => L-Glutamyl-tRNA(Glu). tRNA(Glu) + L-Glutamate + ATP <=> L-Glutamyl-tRNA(Glu) + Diphosphate + AMP (R05578, EC 6.1.1.24). Catalysed by nondiscriminating glutamyl-tRNA synthetase: gltX (NMQ00_00530).
2. L-Glutamyl-tRNA(Glu) => (S)-4-Amino-5-oxopentanoate. Reaction R04109 (hemA), as in step 1 of module M00926.
3. (S)-4-Amino-5-oxopentanoate => 5-Aminolevulinate. Reaction R02272 (hemL, NMQ00_12145), as in step 2 of module M00926.
4. 5-Aminolevulinate => Porphobilinogen. Reaction R00036 (hemB), as in step 3 of module M00926.
5. Porphobilinogen => Hydroxymethylbilane. Reaction R00084 (hemC), as in step 4 of module M00926.
6. Hydroxymethylbilane => Uroporphyrinogen III. Reaction R03165 (NMQ00_10950), as in step 5 of module M00926.
7. Uroporphyrinogen III => Coproporphyrinogen III. Reaction R03197 (hemE), as in step 6 of module M00926.
8. Coproporphyrinogen III => Protoporphyrinogen IX. Reaction R03220 or R06895. No gene is listed for this step.
9. Protoporphyrinogen IX => Protoporphyrin. Protoporphyrinogen IX + 3 Oxygen <=> Protoporphyrin + 3 Hydrogen peroxide (R03222, EC 1.3.3.4). Catalysed by protoporphyrinogen/coproporphyrinogen III oxidase: hemG. Alternatively: Protoporphyrinogen IX + 3 Quinone <=> Protoporphyrin + 3 Hydroquinone (R09489, EC 1.3.5.3). Catalysed by menaquinone-dependent protoporphyrinogen oxidase: NMQ00_14715.
10. Protoporphyrin => Heme. Protoporphyrin + Fe2+ <=> Heme + 2 H+ (R00310, EC 4.98.1.1). Catalysed by protoporphyrin/coproporphyrin ferrochelatase: hemH.

Pimeloyl-ACP biosynthesis, BioC-BioH pathway, malonyl-ACP => pimeloyl-ACP (module M00572, partly present)
1. Malonyl-[acyl-carrier protein] => Malonyl-[acp] methyl ester. Reaction R09543. No gene is listed for this step.
2. Malonyl-[acp] methyl ester => 3-Ketoglutaryl-[acp] methyl ester. Malonyl-[acp] methyl ester + Malonyl-[acyl-carrier protein] <=> 3-Ketoglutaryl-[acp] methyl ester + CO2 + Acyl-carrier protein (R10115, EC 2.3.1.179). Catalysed by 3-oxoacyl-[acyl-carrier-protein] synthase II: fabF (NMQ00_10435).
3. 3-Ketoglutaryl-[acp] methyl ester => 3-Hydroxyglutaryl-[acp] methyl ester. 3-Ketoglutaryl-[acp] methyl ester + NADPH + H+ <=> 3-Hydroxyglutaryl-[acp] methyl ester + NADP+ (R10116, EC 1.1.1.100). Catalysed by 3-oxoacyl-[acyl-carrier protein] reductase: NMQ00_02465, NMQ00_05760, fabG (NMQ00_09645).
4. 3-Hydroxyglutaryl-[acp] methyl ester => Enoylglutaryl-[acp] methyl ester. 3-Hydroxyglutaryl-[acp] methyl ester <=> Enoylglutaryl-[acp] methyl ester + H2O (R10117, EC 4.2.1.59). Catalysed by 3-hydroxyacyl-[acyl-carrier-protein] dehydratase: fabZ (NMQ00_02510).
5. Enoylglutaryl-[acp] methyl ester => Glutaryl-[acp] methyl ester. Enoylglutaryl-[acp] methyl ester + NADPH + H+ <=> Glutaryl-[acp] methyl ester + NADP+ (R10118, EC 1.3.1.10). Catalysed by enoyl-[acyl-carrier protein] reductase I: fabI (NMQ00_10300).
6. Glutaryl-[acp] methyl ester => 3-Ketopimeloyl-[acp] methyl ester. Glutaryl-[acp] methyl ester + Malonyl-[acyl-carrier protein] <=> 3-Ketopimeloyl-[acp] methyl ester + CO2 + Acyl-carrier protein (R10119, EC 2.3.1.179). Catalysed by 3-oxoacyl-[acyl-carrier-protein] synthase II: fabF.
7. 3-Ketopimeloyl-[acp] methyl ester => 3-Hydroxypimeloyl-[acp] methyl ester. 3-Ketopimeloyl-[acp] methyl ester + NADPH + H+ <=> 3-Hydroxypimeloyl-[acp] methyl ester + NADP+ (R10120, EC 1.1.1.100). Catalysed by 3-oxoacyl-[acyl-carrier protein] reductase: NMQ00_02465, NMQ00_05760, fabG.
8. 3-Hydroxypimeloyl-[acp] methyl ester => Enoylpimeloyl-[acp] methyl ester. 3-Hydroxypimeloyl-[acp] methyl ester <=> Enoylpimeloyl-[acp] methyl ester + H2O (R10121, EC 4.2.1.59). Catalysed by 3-hydroxyacyl-[acyl-carrier-protein] dehydratase: fabZ.
9. Enoylpimeloyl-[acp] methyl ester => Pimeloyl-[acyl-carrier protein] methyl ester. Enoylpimeloyl-[acp] methyl ester + NADPH + H+ <=> Pimeloyl-[acyl-carrier protein] methyl ester + NADP+ (R10122, EC 1.3.1.10). Catalysed by enoyl-[acyl-carrier protein] reductase I: fabI.
10. Pimeloyl-[acyl-carrier protein] methyl ester => Pimeloyl-[acyl-carrier protein]. Reaction R09725. No gene is listed for this step.

Tetrahydrofolate biosynthesis, mediated by ribA and trpF, GTP => THF (module M00840, partly present)
1. GTP => 2,5-Diamino-6-(5-phospho-D-ribosylamino)pyrimidin-4(3H)-one. Reaction R00425 (ribA), as in step 1 of module M00125.
2. 2,5-Diamino-6-(5-phospho-D-ribosylamino)pyrimidin-4(3H)-one => Dihydroneopterin phosphate. Reaction R11072. No gene is listed for this step.
3. Dihydroneopterin phosphate => 7,8-Dihydroneopterin. Reaction R04621. No gene is listed for this step.
4. 7,8-Dihydroneopterin => 6-(Hydroxymethyl)-7,8-dihydropterin. 7,8-Dihydroneopterin <=> Glycolaldehyde + 6-(Hydroxymethyl)-7,8-dihydropterin (R03504, EC 4.1.2.25). Catalysed by 7,8-dihydroneopterin aldolase/epimerase/oxygenase: folB (NMQ00_00455).
5. 6-(Hydroxymethyl)-7,8-dihydropterin => 6-Hydroxymethyl-7,8-dihydropterin diphosphate. ATP + 6-(Hydroxymethyl)-7,8-dihydropterin <=> AMP + 6-Hydroxymethyl-7,8-dihydropterin diphosphate (R03503, EC 2.7.6.3). Catalysed by 2-amino-4-hydroxy-6-hydroxymethyldihydropteridine diphosphokinase: folK (NMQ00_00460).
6. From the product of step 4: 6-(Hydroxymethyl)-7,8-dihydropterin => Dihydropteroate. 6-(Hydroxymethyl)-7,8-dihydropterin + 4-Aminobenzoate <=> Dihydropteroate + H2O (R03066, EC 2.5.1.15). Catalysed by dihydropteroate synthase: folP (NMQ00_00450).
7. From the product of step 5: 6-Hydroxymethyl-7,8-dihydropterin diphosphate => Dihydropteroate. 6-Hydroxymethyl-7,8-dihydropterin diphosphate + 4-Aminobenzoate <=> Diphosphate + Dihydropteroate (R03067, EC 2.5.1.15). Catalysed by dihydropteroate synthase: folP.
8. Dihydropteroate => Dihydrofolate. ATP + Dihydropteroate + L-Glutamate <=> ADP + Orthophosphate + Dihydrofolate (R02237, EC 6.3.2.12, 6.3.2.17). Catalysed by dihydrofolate synthase / folylpolyglutamate synthase: NMQ00_10905.
9. Dihydrofolate <=> Tetrahydrofolate. Tetrahydrofolate + NAD+ <=> Dihydrofolate + NADH + H+ (R00936, EC 1.5.1.3). Catalysed by dihydrofolate reductase: NMQ00_08545, dfrE (NMQ00_15825). Alternatively: Tetrahydrofolate + NADP+ <=> Dihydrofolate + NADPH + H+ (R00939, EC 1.5.1.3). Catalysed by dihydrofolate reductase: NMQ00_08545, dfrE.

De novo pyrimidine biosynthesis, glutamine (+ PRPP) => UMP (module M00051, partly present)
1. L-Glutamine => Carbamoyl phosphate. 2 ATP + L-Glutamine + HCO3- + H2O <=> 2 ADP + Orthophosphate + L-Glutamate + Carbamoyl phosphate (R00575, EC 6.3.5.5). Catalysed by carbamoyl-phosphate synthase large subunit: carB (NMQ00_09795), carB (NMQ00_14085); carbamoyl-phosphate synthase small subunit: NMQ00_09800, NMQ00_14090.
2. Carbamoyl phosphate => N-Carbamoyl-L-aspartate. Carbamoyl phosphate + L-Aspartate <=> Orthophosphate + N-Carbamoyl-L-aspartate (R01397, EC 2.1.3.2). Catalysed by aspartate carbamoyltransferase catalytic subunit: NMQ00_09810.
3. N-Carbamoyl-L-aspartate => (S)-Dihydroorotate. (S)-Dihydroorotate + H2O <=> N-Carbamoyl-L-aspartate (R01993, EC 3.5.2.3). Catalysed by dihydroorotase: NMQ00_09805.
4. (S)-Dihydroorotate => Orotate. (S)-Dihydroorotate + NAD+ <=> Orotate + H+ + NADH (R01869, EC 1.3.1.14). Catalysed by dihydroorotate dehydrogenase electron transfer subunit: NMQ00_09790; dihydroorotate dehydrogenase (NAD+) catalytic subunit: NMQ00_09785.
5. Orotate + 5-Phospho-alpha-D-ribose 1-diphosphate => Orotidine 5'-phosphate. Orotidine 5'-phosphate + Diphosphate <=> Orotate + 5-Phospho-alpha-D-ribose 1-diphosphate (R01870, EC 2.4.2.10). Catalysed by orotate phosphoribosyltransferase: pyrE (NMQ00_09775).
6. Orotidine 5'-phosphate => UMP. Orotidine 5'-phosphate <=> UMP + CO2 (R00965, EC 4.1.1.23). Catalysed by orotidine-5'-phosphate decarboxylase: pyrF (NMQ00_09780).

Menaquinone biosynthesis, chorismate (+ polyprenyl-PP) => menaquinol (module M00116, partly present)
1. Chorismate <=> Isochorismate (R01717, EC 5.4.4.2). Catalysed by menaquinone-specific isochorismate synthase: NMQ00_12375.
2. Isochorismate => 2-Succinyl-5-enolpyruvyl-6-hydroxy-3-cyclohexene-1-carboxylate. Isochorismate + 2-Oxoglutarate <=> 2-Succinyl-5-enolpyruvyl-6-hydroxy-3-cyclohexene-1-carboxylate + CO2 (R08165, EC 2.2.1.9). Catalysed by 2-succinyl-5-enolpyruvyl-6-hydroxy-3-cyclohexene-1-carboxylate synthase: menD (NMQ00_12380).
3. 2-Succinyl-5-enolpyruvyl-6-hydroxy-3-cyclohexene-1-carboxylate => (1R,6R)-6-Hydroxy-2-succinylcyclohexa-2,4-diene-1-carboxylate. Reaction R08166. No gene is listed for this step.
4. (1R,6R)-6-Hydroxy-2-succinylcyclohexa-2,4-diene-1-carboxylate => 2-Succinylbenzoate. Reaction R04031. No gene is listed for this step.
5. 2-Succinylbenzoate => 2-Succinylbenzoyl-CoA. ATP + 2-Succinylbenzoate + CoA <=> AMP + Diphosphate + 2-Succinylbenzoyl-CoA (R04030, EC 6.2.1.26). Catalysed by o-succinylbenzoate---CoA ligase: menE (NMQ00_12395).
6. 2-Succinylbenzoyl-CoA => 1,4-Dihydroxy-2-naphthoyl-CoA. 2-Succinylbenzoyl-CoA <=> 1,4-Dihydroxy-2-naphthoyl-CoA + H2O (R07263, EC 4.1.3.36). Catalysed by naphthoate synthase: menB (NMQ00_12390).
7. 1,4-Dihydroxy-2-naphthoyl-CoA => 1,4-Dihydroxy-2-naphthoate. Reaction R07262. No gene is listed for this step.
8. 1,4-Dihydroxy-2-naphthoate + all-trans-Polyprenyl diphosphate => Demethylmenaquinol. all-trans-Polyprenyl diphosphate + 1,4-Dihydroxy-2-naphthoate <=> Demethylmenaquinol + Diphosphate + CO2 (R10757, EC 2.5.1.74). Catalysed by 1,4-dihydroxy-2-naphthoate polyprenyltransferase: NMQ00_12370.
9. Demethylmenaquinol => Menaquinol. Demethylmenaquinol + S-Adenosyl-L-methionine <=> Menaquinol + S-Adenosyl-L-homocysteine (R09736, EC 2.1.1.163). Catalysed by demethylmenaquinone methyltransferase / 2-methoxy-6-polyprenyl-1,4-benzoquinol methylase: NMQ00_09095.

NAD biosynthesis, tryptophan => quinolinate => NAD (module M00912, partly present)
1. L-Tryptophan => L-Formylkynurenine. L-Tryptophan + Oxygen <=> L-Formylkynurenine (R00678, EC 1.13.11.11). Catalysed by tryptophan 2,3-dioxygenase: kynA (NMQ00_01425).
2. L-Formylkynurenine => L-Kynurenine. L-Formylkynurenine + H2O <=> Formate + L-Kynurenine (R01959, EC 3.5.1.9). Catalysed by arylformamidase: kynB (NMQ00_01420).
3. L-Kynurenine => 3-Hydroxy-L-kynurenine. Reaction R01960. No gene is listed for this step.
4. 3-Hydroxy-L-kynurenine => 3-Hydroxyanthranilate. 3-Hydroxy-L-kynurenine + H2O <=> 3-Hydroxyanthranilate + L-Alanine (R02668, EC 3.7.1.3). Catalysed by kynureninase: kynU (NMQ00_01430).
5. 3-Hydroxyanthranilate => 2-Amino-3-carboxymuconate semialdehyde. Reaction R02665. No gene is listed for this step.
6. 2-Amino-3-carboxymuconate semialdehyde => Quinolinate. Quinolinate + H2O <=> 2-Amino-3-carboxymuconate semialdehyde (R04293). Non-enzymatic.
7. Quinolinate => Nicotinate D-ribonucleotide. Reaction R03348 (nadC), as in step 3 of module M00115.
8. Nicotinate D-ribonucleotide => Deamino-NAD+. Reaction R03005 (NMQ00_11495), as in step 4 of module M00115.
9. Deamino-NAD+ => NAD+. Reaction R00189 (nadE), as in step 5 of module M00115.

Pantothenate biosynthesis, valine/L-aspartate => pantothenate (module M00119, partly present)
1. L-Valine <=> 3-Methyl-2-oxobutanoic acid. L-Valine + 2-Oxoglutarate <=> 3-Methyl-2-oxobutanoic acid + L-Glutamate (R01214, EC 2.6.1.42). Catalysed by branched-chain amino acid aminotransferase: NMQ00_12970.
2. 3-Methyl-2-oxobutanoic acid => 2-Dehydropantoate. 5,10-Methylenetetrahydrofolate + 3-Methyl-2-oxobutanoic acid + H2O <=> Tetrahydrofolate + 2-Dehydropantoate (R01226, EC 2.1.2.11). Catalysed by 3-methyl-2-oxobutanoate hydroxymethyltransferase: panB (NMQ00_08990).
3. 2-Dehydropantoate => (R)-Pantoate. Reaction R02472. No gene is listed for this step.
4. New starting compound: L-Aspartate => beta-Alanine. L-Aspartate <=> beta-Alanine + CO2 (R00489, EC 4.1.1.11). Catalysed by aspartate 1-decarboxylase: NMQ00_08980.
5. (R)-Pantoate + beta-Alanine => Pantothenate. ATP + (R)-Pantoate + beta-Alanine <=> AMP + Diphosphate + Pantothenate (R02473, EC 6.3.2.1). Catalysed by pantoate--beta-alanine ligase: panC (NMQ00_08985).

Glutathione biosynthesis, glutamate => glutathione (module M00118, partly present)
1. L-Glutamate => gamma-L-Glutamyl-L-cysteine. ATP + L-Glutamate + L-Cysteine <=> ADP + Orthophosphate + gamma-L-Glutamyl-L-cysteine (R00894, EC 6.3.2.2). Catalysed by glutamate---cysteine ligase: gshAB (NMQ00_01870).
2. gamma-L-Glutamyl-L-cysteine => Glutathione. ATP + gamma-L-Glutamyl-L-cysteine + Glycine <=> ADP + Orthophosphate + Glutathione (R00497, EC 6.3.2.3). Catalysed by glutamate---cysteine ligase / glutathione synthase: gshAB.

Further reactions
* Sulfur-carrier protein => Adenylyl-[sulfur-carrier protein]. Sulfur-carrier protein + ATP <=> Adenylyl-[sulfur-carrier protein] + Diphosphate (R07459, EC 2.7.7.73). Catalysed by sulfur carrier protein ThiS adenylyltransferase: NMQ00_14820.
* 4-Amino-2-methyl-5-(phosphooxymethyl)pyrimidine => 4-Amino-5-hydroxymethyl-2-methylpyrimidine diphosphate. ATP + 4-Amino-2-methyl-5-(phosphooxymethyl)pyrimidine <=> ADP + 4-Amino-5-hydroxymethyl-2-methylpyrimidine diphosphate (R04509, EC 2.7.4.7). Catalysed by hydroxymethylpyrimidine/phosphomethylpyrimidine kinase: thiD (NMQ00_01325).
* 4-Amino-5-hydroxymethyl-2-methylpyrimidine diphosphate + 2-(2-Carboxy-4-methylthiazol-5-yl)ethyl phosphate => Thiamin monophosphate. 4-Amino-5-hydroxymethyl-2-methylpyrimidine diphosphate + 2-(2-Carboxy-4-methylthiazol-5-yl)ethyl phosphate <=> Thiamin monophosphate + Diphosphate + CO2 (R10712, EC 2.5.1.3). Catalysed by thiamine-phosphate pyrophosphorylase: thiE (NMQ00_01330).
* 2-Methoxy-6-all-trans-polyprenyl-1,4-benzoquinol => 5-Methoxy-2-methyl-3-(all-trans-polyprenyl)benzene-1,4-diol. S-Adenosyl-L-methionine + 2-Methoxy-6-all-trans-polyprenyl-1,4-benzoquinol <=> S-Adenosyl-L-homocysteine + 5-Methoxy-2-methyl-3-(all-trans-polyprenyl)benzene-1,4-diol (R09737, EC 2.1.1.201). Catalysed by demethylmenaquinone methyltransferase / 2-methoxy-6-polyprenyl-1,4-benzoquinol methylase: NMQ00_09095.
* Cob(II)yrinate a,c diamide => Adenosyl cobyrinate a,c diamide. 2 ATP + 2 Cob(II)yrinate a,c diamide + [Reduced NADPH---hemoprotein reductase] <=> 2 Triphosphate + 2 Adenosyl cobyrinate a,c diamide + [Oxidized NADPH---hemoprotein reductase] (R12184, EC 2.5.1.17). Catalysed by cob(I)alamin adenosyltransferase: NMQ00_06980.
* D-Glucose 1-phosphate => UDP-glucose. UTP + D-Glucose 1-phosphate <=> Diphosphate + UDP-glucose (R00289, EC 2.7.7.9). Catalysed by UTP--glucose-1-phosphate uridylyltransferase: galU (NMQ00_03155), galU (NMQ00_04905).
* UDP-glucose => UDP-glucuronate. UDP-glucose + H2O + 2 NAD+ <=> UDP-glucuronate + 2 NADH + 2 H+ (R00286, EC 1.1.1.22). Catalysed by UDPglucose 6-dehydrogenase: NMQ00_03200, NMQ00_03510.
* 2-Oxo-3-hydroxy-4-phosphobutanoate <=> O-Phospho-4-hydroxy-L-threonine. O-Phospho-4-hydroxy-L-threonine + 2-Oxoglutarate <=> 2-Oxo-3-hydroxy-4-phosphobutanoate + L-Glutamate (R05085, EC 2.6.1.52). Catalysed by phosphoserine aminotransferase: serC (NMQ00_06040).
* Thiamine => Thiamin diphosphate. ATP + Thiamine <=> AMP + Thiamin diphosphate (R00619, EC 2.7.6.2). Catalysed by thiamine pyrophosphokinase: NMQ00_09695.
* 3-Aminopropanal => beta-Alanine. 3-Aminopropanal + NAD+ + H2O <=> beta-Alanine + NADH + H+ (R00904, EC 1.2.1.3). Catalysed by aldehyde dehydrogenase (NAD+): NMQ00_12565.
* [Lipoyl-carrier protein E2]-N6-octanoyl-L-lysine => Enzyme N6-(dihydrolipoyl)lysine. [Lipoyl-carrier protein E2]-N6-octanoyl-L-lysine + [Fe-S] cluster scaffold protein carrying a [4Fe-4S]2+ cluster + 2 S-Adenosyl-L-methionine + 2 Reduced [2Fe-2S] ferredoxin + 8 H+ <=> Enzyme N6-(dihydrolipoyl)lysine + [Fe-S] cluster scaffold protein + 2 Hydrogen sulfide + 4 Fe2+ + 2 L-Methionine + 2 5'-Deoxyadenosine + 2 Oxidized [2Fe-2S] ferredoxin (R12423, EC 2.8.1.8). Catalysed by lipoyl synthase: lipA.
* Fe-coproporphyrin III => Heme. Fe-coproporphyrin III + 2 S-Adenosyl-L-methionine <=> Heme + 2 CO2 + 2 5'-Deoxyadenosine + 2 L-Methionine (R12002, EC 1.3.98.6). Catalysed by AdoMet-dependent heme synthase: NMQ00_13055.
* D-Ribose 5-phosphate + D-Glyceraldehyde 3-phosphate + L-Glutamine => Pyridoxal phosphate. D-Ribose 5-phosphate + D-Glyceraldehyde 3-phosphate + L-Glutamine <=> Pyridoxal phosphate + L-Glutamate + 3 H2O + Orthophosphate (R10089, EC 4.3.3.6). Catalysed by pyridoxal 5'-phosphate synthase pdxS subunit: pdxS (NMQ00_00075); pyridoxal 5'-phosphate synthase pdxT subunit: pdxT (NMQ00_00080).
* 4-Amino-4-deoxychorismate => 4-Aminobenzoate. 4-Amino-4-deoxychorismate <=> 4-Aminobenzoate + Pyruvate (R05553, EC 4.1.3.38). Catalysed by 4-amino-4-deoxychorismate lyase: NMQ00_00445.
* Phylloquinone => Phylloquinol. Phylloquinone + NADH + H+ <=> Phylloquinol + NAD+ (R03816, EC 1.6.5.2). Catalysed by NAD(P)H dehydrogenase (quinone): NMQ00_02720.
* Heme => Heme O. Heme + H2O + trans,trans-Farnesyl diphosphate <=> Heme O + Diphosphate (R07411, EC 2.5.1.141). Catalysed by heme o synthase: cyoE (NMQ00_10030).
* Heme O => Heme A. Heme O + H2O + 2 Acceptor <=> Heme A + 2 Reduced acceptor (R07412, EC 1.17.99.9). Catalysed by heme a synthase: NMQ00_10035.
* GTP => 7,8-Dihydroneopterin 3'-triphosphate. GTP + H2O <=> 7,8-Dihydroneopterin 3'-triphosphate + Formate (R00424, EC 3.5.4.16). Catalysed by GTP cyclohydrolase IB: folE2 (NMQ00_01775).
* 7,8-Dihydroneopterin 3'-triphosphate => 6-Pyruvoyltetrahydropterin. 7,8-Dihydroneopterin 3'-triphosphate <=> 6-Pyruvoyltetrahydropterin + Triphosphate (R04286, EC 4.2.3.12). Catalysed by 6-pyruvoyltetrahydropterin/6-carboxytetrahydropterin synthase: queD (NMQ00_14485).
* 4-Methyl-5-(2-phosphooxyethyl)thiazole + 4-Amino-5-hydroxymethyl-2-methylpyrimidine diphosphate => Thiamin monophosphate. 4-Amino-5-hydroxymethyl-2-methylpyrimidine diphosphate + 4-Methyl-5-(2-phosphooxyethyl)thiazole <=> Diphosphate + Thiamin monophosphate (R03223, EC 2.5.1.3). Catalysed by thiamine-phosphate pyrophosphorylase: thiE.
* Menaquinone => Menaquinol. Menaquinone + H+ + NADH <=> Menaquinol + NAD+ (R02964, EC 1.6.5.2). Catalysed by NAD(P)H dehydrogenase (quinone): NMQ00_02720.
* NAD+ => NADP+. ATP + NAD+ <=> ADP + NADP+ (R00104, EC 2.7.1.23). Catalysed by NAD+ kinase: NMQ00_05725, NMQ00_10315.
* Dihydrofolate <=> Folate. Dihydrofolate + NAD+ <=> Folate + NADH + H+ (R02235, EC 1.5.1.3). Catalysed by dihydrofolate reductase: NMQ00_08545, dfrE.
* Folate => Tetrahydrofolate. Tetrahydrofolate + 2 NAD+ <=> Folate + 2 NADH + 2 H+ (R00937, EC 1.5.1.3). Catalysed by dihydrofolate reductase: NMQ00_08545, dfrE.
* Tetrahydrofolate <=> THF-L-glutamate. ATP + Tetrahydrofolate + L-Glutamate <=> ADP + Orthophosphate + THF-L-glutamate (R00942, EC 6.3.2.17). Catalysed by dihydrofolate synthase / folylpolyglutamate synthase: NMQ00_10905.
* Folate => Tetrahydrofolate. Tetrahydrofolate + 2 NADP+ <=> Folate + 2 NADPH + 2 H+ (R00940, EC 1.5.1.3). Catalysed by dihydrofolate reductase: NMQ00_08545, dfrE.
* Dihydrofolate <=> Folate. Dihydrofolate + NADP+ <=> Folate + NADPH + H+ (R02236, EC 1.5.1.3). Catalysed by dihydrofolate reductase: NMQ00_08545, dfrE.
* UDP-glucuronate <=> UDP-D-galacturonate (R01385, EC 5.1.3.6). Catalysed by UDP-glucuronate 4-epimerase: NMQ00_02085.
* Thiamine => 5-(2-Hydroxyethyl)-4-methylthiazole + 4-Amino-5-hydroxymethyl-2-methylpyrimidine. Thiamine + H2O <=> 4-Amino-5-hydroxymethyl-2-methylpyrimidine + 5-(2-Hydroxyethyl)-4-methylthiazole + H+ (R02133, EC 3.5.99.2). Catalysed by thiaminase (transcriptional activator TenA): tenA (NMQ00_01315).
* 4-Amino-5-hydroxymethyl-2-methylpyrimidine => 4-Amino-2-methyl-5-(phosphooxymethyl)pyrimidine. ATP + 4-Amino-5-hydroxymethyl-2-methylpyrimidine <=> ADP + 4-Amino-2-methyl-5-(phosphooxymethyl)pyrimidine (R03471, EC 2.7.1.49). Catalysed by hydroxymethylpyrimidine/phosphomethylpyrimidine kinase: thiD.
* 5-(2-Hydroxyethyl)-4-methylthiazole => 4-Methyl-5-(2-phosphooxyethyl)thiazole. ATP + 5-(2-Hydroxyethyl)-4-methylthiazole <=> ADP + 4-Methyl-5-(2-phosphooxyethyl)thiazole (R04448, EC 2.7.1.50). Catalysed by hydroxyethylthiazole kinase: thiM (NMQ00_01320).
* Enzyme N6-(dihydrolipoyl)lysine <=> Enzyme N6-(lipoyl)lysine. Enzyme N6-(dihydrolipoyl)lysine + NAD+ <=> Enzyme N6-(lipoyl)lysine + NADH + H+ (R07618, EC 1.8.1.4). Catalysed by dihydrolipoyl dehydrogenase: lpdA (NMQ00_06635), lpdA (NMQ00_10130).
* Pyridoxal <=> Pyridoxal phosphate. ATP + Pyridoxal <=> ADP + Pyridoxal phosphate (R00174, EC 2.7.1.35). Catalysed by pyridoxine kinase: pdxK (NMQ00_14440).
* L-Methionine => S-Adenosyl-L-methionine. Orthophosphate + Diphosphate + S-Adenosyl-L-methionine <=> ATP + L-Methionine + H2O (R00177, EC 2.5.1.6). Catalysed by S-adenosylmethionine synthetase: metK (NMQ00_05465).
* Nicotinate => Nicotinate D-ribonucleotide. Nicotinate D-ribonucleotide + Diphosphate + ADP + Orthophosphate <=> Nicotinate + 5-Phospho-alpha-D-ribose 1-diphosphate + ATP + H2O + H+ (R01724, EC 6.3.4.21). Catalysed by nicotinate phosphoribosyltransferase: NMQ00_14140.
* Cob(I)alamin => Cobamide coenzyme. ATP + Cob(I)alamin <=> Triphosphate + Cobamide coenzyme (R01492, EC 2.5.1.17). Catalysed by cob(I)alamin adenosyltransferase: NMQ00_06980.
* Pyridoxine <=> Pyridoxine phosphate. ATP + Pyridoxine <=> ADP + Pyridoxine phosphate (R01909, EC 2.7.1.35). Catalysed by pyridoxine kinase: pdxK.
* L-Cysteine => [Enzyme]-S-sulfanylcysteine. [Enzyme]-cysteine + L-Cysteine <=> [Enzyme]-S-sulfanylcysteine + L-Alanine (R07460, EC 2.8.1.7). Catalysed by cysteine desulfurase: NMQ00_10525, NMQ00_10685.
* Octanoic acid => [Lipoyl-carrier protein E2]-N6-octanoyl-L-lysine. ATP + Octanoic acid + Lipoyl-carrier protein E2 <=> [Lipoyl-carrier protein E2]-N6-octanoyl-L-lysine + AMP + Diphosphate (R12429, EC 6.3.1.20). Catalysed by lipoate---protein ligase: NMQ00_11755.
* 7,8-Dihydrobiopterin => Tetrahydrobiopterin. Tetrahydrobiopterin + NADP+ <=> 7,8-Dihydrobiopterin + NADPH + H+ (R11765, EC 1.5.1.3). Catalysed by dihydrofolate reductase: NMQ00_08545, dfrE.
* THF-polyglutamate <=> THF-polyglutamate. ATP + THF-polyglutamate(n) + L-Glutamate <=> ADP + Orthophosphate + THF-polyglutamate(n+1) (R04241, EC 6.3.2.17). Catalysed by dihydrofolate synthase / folylpolyglutamate synthase: NMQ00_10905.

Modules complete in this genome
* Riboflavin biosynthesis, plants and bacteria, GTP => riboflavin/FMN/FAD (M00125)
* Adenine ribonucleotide biosynthesis, IMP => ADP,ATP (M00049)
* Pyrimidine ribonucleotide biosynthesis, UMP => UDP/UTP,CDP/CTP (M00052)
* C1-unit interconversion, prokaryotes (M00140)
* NAD biosynthesis, aspartate => quinolinate => NAD (M00115)
* Coenzyme A biosynthesis, pantothenate => CoA (M00120)
* Lipoic acid biosynthesis, animals and bacteria, octanoyl-ACP => dihydrolipoyl-H => dihydrolipoyl-E2 (M00883)
* Molybdenum cofactor biosynthesis, GTP => molybdenum cofactor (M00880)
* Heme biosynthesis, bacteria, glutamyl-tRNA => coproporphyrin III => heme (M00926)
* Pyridoxal phosphate biosynthesis, R5P + glyceraldehyde-3P + glutamine => pyridoxal-P (M00916)
